59610.0 (lanl/friendlyNets): Methane metabolism
Organism: Desulforamulus reducens
4 reactions and 5 genes.
The model file names no subsystems; reactions are grouped by the subsystem or pathway that their identifiers have in BiGG, VMH, KEGG or MetaCyc, so a group may be only a fragment of its pathway.

- Phosphoenolpyruvate + Sulfite → (2R)-Phosphosulfolactate in the cytosol. (2R)-O-phospho-3-sulfolactate sulfo-lyase (EC 4.4.1.19), encoded by ABO50204.1.
- D-fructose-6-phosphate + ATP → D-fructose-1,6-bisphosphate + ADP + H+ in the cytosol. ATP:D-fructose-6-phosphate 1-phosphotransferase (EC 2.7.1.11), encoded by ABO50323.1 or ABO50823.1.
- H2O + D-fructose-1,6-bisphosphate → Phosphate + D-fructose-6-phosphate in the cytosol. D-Fructose-1,6-bisphosphate 1-phosphohydrolase (EC 3.1.3.11), encoded by ABO49886.1.
- D-fructose-1,6-bisphosphate ⇌ Glycerone-phosphate + Glyceraldehyde3-phosphate in the cytosol. D-fructose-1,6-bisphosphate D-glyceraldehyde-3-phosphate-lyase (glycerone-phosphate-forming) (EC 4.1.2.13), encoded by ABO51678.1.